SRR9206371.asm1 (Gibbons-Lab/2021_microbiome_course_data): Reactions with no subsystem
Organism: an organism or community that the file does not name
27 reactions and 21 genes.

reaction | equation | compartment | EC | gene rule | PMID
Aryl alcohol dehydrogenase | Nicotinamide adenine dinucleotide - reduced + Phenylacetaldehyde <-> Nicotinamide adenine dinucleotide + Phenylethyl alcohol | cytosol | - | - | -
Phosphoribosylaminoimidazole carboxylase | 5-amino-1-(5-phospho-D-ribosyl)imidazole + ATP + CO2 + H2O -> 5-Carboxyamino-1-(5-phospho-D-ribosyl)imidazole + ADP + 2 H+ + Phosphate | cytosol | - | k141_40_21 | -
Phosphoribosylaminoimidazole carboxymutase | 5-Carboxyamino-1-(5-phospho-D-ribosyl)imidazole -> 5-amino-1-(5-phospho-D-ribosyl)imidazole-4-carboxylate | cytosol | - | k141_40_22 | -
L-alanine dehydrogenase | 2 H+ + Nicotinamide adenine dinucleotide - reduced + Ammonia + Pyruvate -> L-Alanine + H2O + Nicotinamide adenine dinucleotide | cytosol | - | k141_46_4 | -
Biomass reaction | 0.000223 10-Formyltetrahydrofolate + 0.513689 L-Alanine + 0.000223 S-Adenosyl-L-methionine + 0.295792 L-Arginine + 0.241055 L-Asparagine + 0.241055 L-Aspartate + 54.1248 ATP + 0.005205 Calcium + 0.005205 Chloride + 0.000576 Coenzyme A + 0.0001 Co2+ + 0.133508 CTP + 0.000709 Copper + 0.09158 L-Cysteine + 0.026166 DATP + 0.027017 DCTP + 0.027017 DGTP + 0.026166 DTTP + 0.000223 Flavin adenine dinucleotide oxidized + 0.006715 Fe2+ + 0.007808 Iron (Fe3+) + 0.26316 L-Glutamine + 0.26316 L-Glutamate + 0.612638 Glycine + 0.215096 GTP + 48.6015 H2O + 0.094738 L-Histidine + 0.290529 L-Isoleucine + 0.195193 Potassium + 0.450531 L-Leucine + 0.343161 L-Lysine + 0.153686 L-Methionine + 0.008675 Magnesium + 0.000223 5,10-Methylenetetrahydrofolate + 0.000691 Manganese + 0.0001 Menaquinol 8 + 0.001831 Nicotinamide adenine dinucleotide + 0.000447 Nicotinamide adenine dinucleotide phosphate + 0.185265 L-Phenylalanine + 0.221055 L-Proline + 0.000223 Pyridoxal 5'-phosphate + 0.000223 Riboflavin C17H20N4O6 + 0.215792 L-Serine + 0.004338 Sulfate + 0.000223 5,6,7,8-Tetrahydrofolate + 0.000223 Thiamine diphosphate + 0.253687 L-Threonine + 0.056843 L-Tryptophan + 0.137896 L-Tyrosine + 0.1 Undecaprenyl-diphospho-N-acetylmuramoyl-(N-acetylglucosamine)-L-ala-D-glu-meso-2,6-diaminopimeloyl-D-ala-D-ala + 0.144104 UTP + 0.423162 L-Valine + 0.000341 Zinc -> 53.95 ADP + 53.95 H+ + 53.9457 Phosphate + 0.773903 Diphosphate | cytosol | - | - | -
L-aspartate oxidase (deaminating; oxaloacetate) | L-Aspartate + H2O + O2 -> Hydrogen peroxide + H+ + Ammonia + Oxaloacetate | cytosol | - | k141_62_296 | -
Catalase  periplasm | 2 Hydrogen peroxide -> 2 H2O + O2 | periplasm | - | k141_59_23 | -
CTP synthase (NH3) | ATP + Ammonia + UTP -> ADP + CTP + H+ + Phosphate | cytosol | - | k141_25_67 | -
FGFT | N2-Formyl-N1-(5-phospho-D-ribosyl)glycinamide + 2 H+ + 5,6,7,8-Tetrahydrofolate -> N1-(5-Phospho-D-ribosyl)glycinamide + H2O + 5,10-Methenyltetrahydrofolate | cytosol | - | k141_40_16 or k141_56_37 | -
Fumarate reductase NADH | Fumarate + H+ + Nicotinamide adenine dinucleotide - reduced -> Nicotinamide adenine dinucleotide + Succinate | cytosol | - | k141_26_118 | -
Aldose 1 epimerase | D-Galactose <-> Alpha D galactose | cytosol | - | k141_59_5 | -
Galactokinase | Alpha D galactose + ATP -> ADP + Alpha-D-Galactose 1-phosphate + H+ | cytosol | - | k141_71_79 | -
Glutamine synthetase | ATP + L-Glutamate + Ammonia -> ADP + L-Glutamine + Phosphate | cytosol | - | k141_70_19 | -
Glutamyl tRNA synthetase | ATP + L-Glutamate + TRNA (Glu) -> AMP + L-Glutamyl-tRNA(Glu) + Diphosphate | cytosol | - | k141_59_4 | -
Glycine oxidoreductase (NADH) | Glyoxylate + 2 H+ + Nicotinamide adenine dinucleotide - reduced + Ammonia -> Glycine + H2O + Nicotinamide adenine dinucleotide | cytosol | - | k141_46_4 | -
Histidinol dehydrogenase | L-Histidinol + Nicotinamide adenine dinucleotide -> 2 H+ + L-Histidinal + Nicotinamide adenine dinucleotide - reduced | cytosol | - | k141_29_29 | -
Histidinal dehydrogenase | H2O + L-Histidinal + Nicotinamide adenine dinucleotide -> H+ + L-Histidine + Nicotinamide adenine dinucleotide - reduced | cytosol | - | k141_29_29 | -
2C-methyl-D-erythritol 2,4 cyclodiphosphate dehydratase (FRDX) | 2-C-methyl-D-erythritol 2,4-cyclodiphosphate + 2 Reduced ferredoxin + H+ -> 2 Oxidized ferredoxin + 1-hydroxy-2-methyl-2-(E)-butenyl 4-diphosphate + H2O | cytosol | - | k141_62_46 | -
NADH peroxidase | Hydrogen peroxide + H+ + Nicotinamide adenine dinucleotide - reduced -> 2 H2O + Nicotinamide adenine dinucleotide | cytosol | 1.11.1.1 | k141_62_40 and k141_62_41 | -
NADH oxidase | H+ + Nicotinamide adenine dinucleotide - reduced + O2 -> Hydrogen peroxide + Nicotinamide adenine dinucleotide | cytosol | 1.6.3.1, 1.6.3.3 | k141_46_20 | -
PDC | 2-(alpha-Hydroxyethyl)thiamine diphosphate <-> Acetaldehyde + Thiamine diphosphate | cytosol | - | - | -
Pyruvate acetaldehydetransferase (decarboxylating) | 2 H+ + Pyruvate + Thiamine diphosphate -> 2-(alpha-Hydroxyethyl)thiamine diphosphate + CO2 | cytosol | - | k141_0_32 | -
2-aceto-2-hydroxybutanoate synthase | 2-(alpha-Hydroxyethyl)thiamine diphosphate + 2-Oxobutanoate -> (S)-2-Aceto-2-hydroxybutanoate + H+ + Thiamine diphosphate | cytosol | - | k141_0_32 | -
Acetolactate synthase | 2-(alpha-Hydroxyethyl)thiamine diphosphate + Pyruvate -> (S)-2-Acetolactate + H+ + Thiamine diphosphate | cytosol | - | k141_0_32 | -
Phosphonate hydrogenase (periplasm) | H2O + Phosphonate -> Hydrogen + Phosphate | periplasm | - | k141_23_29 | -
Prenyl transferase | Farnesyl diphosphate + 4 Isopentenyl diphosphate -> All-trans-Heptaprenyl diphosphate + 4 Diphosphate | cytosol | - | k141_4_169 | -
Urease | H2O + Urea -> CO2 + 2 Ammonia | cytosol | - | - | -